# Biotin metabolism - Saccharolobus islandicus L.S.2.15
KEGG pathway sis00780
Organism: Saccharolobus islandicus L.S.2.15 (Prokaryotes > Archaea > Thermoproteota > Saccharolobus)
Genes are placed on KEGG's reference pathway by orthology. The organism may not use every step.
Class: Metabolism > Metabolism of cofactors and vitamins

## Reactions
  3-Ketoglutaryl-[acp] methyl ester => 3-Hydroxyglutaryl-[acp] methyl ester. 3-Ketoglutaryl-[acp] methyl ester + NADPH + H+ <=> 3-Hydroxyglutaryl-[acp] methyl ester + NADP+ (R10116, EC 1.1.1.100). Catalysed by 3-oxoacyl-[acyl-carrier protein] reductase: LS215_0086, LS215_0100, LS215_0319, LS215_1336, LS215_2416.
  3-Ketopimeloyl-[acp] methyl ester => 3-Hydroxypimeloyl-[acp] methyl ester. 3-Ketopimeloyl-[acp] methyl ester + NADPH + H+ <=> 3-Hydroxypimeloyl-[acp] methyl ester + NADP+ (R10120, EC 1.1.1.100). Catalysed by 3-oxoacyl-[acyl-carrier protein] reductase: LS215_0086, LS215_0100, LS215_0319, LS215_1336, LS215_2416.
  Biotin => Biotinyl-5'-AMP. ATP + Biotin <=> Diphosphate + Biotinyl-5'-AMP (R01074, EC 6.3.4.15). Catalysed by BirA family transcriptional regulator, biotin operon repressor / biotin---[acetyl-CoA-carboxylase] ligase: LS215_1582.
  Biotinyl-5'-AMP => Holo-[carboxylase]. Biotinyl-5'-AMP + Apo-[carboxylase] <=> AMP + Holo-[carboxylase] (R05145, EC 6.3.4.15). Catalysed by BirA family transcriptional regulator, biotin operon repressor / biotin---[acetyl-CoA-carboxylase] ligase: LS215_1582.
